AGORA2 Lactobacillus paraplantarum DSM 10667: genome-scale metabolic model of Lactobacillus paraplantarum DSM 10667 (version 2.01)
AGORA2 reconstructs the metabolism of human-associated microbes: drafts from KBase/ModelSEED refined with the DEMETER pipeline (Heinken et al. 2023, PMID 36658342).

The model has 1074 reactions, 979 metabolites and 754 genes. Metabolites by compartment: cytoplasm 844, extracellular 135.
Reactions are grouped by the subsystem they have in other AGORA2 strains.

Subsystems (reactions, genes):
- Transport, extracellular: 152, 148
- Exchange/demand reaction: 147, 116
- Glycerophospholipid metabolism: 112, 22
- Fatty acid synthesis: 90, 6
- Cell wall biosynthesis: 68, 32
- Nucleotide interconversion: 54, 29
- Glycolysis/gluconeogenesis: 30, 51
- Pyrimidine synthesis: 23, 18
- Methionine and cysteine metabolism: 22, 19
- Pentose phosphate pathway: 20, 18
- Folate metabolism: 19, 13
- Peptide metabolism: 18, 2
- Starch and sucrose metabolism: 16, 13
- Arginine and proline metabolism: 15, 18
- Pyruvate metabolism: 15, 31
- Glycine, serine, alanine, and threonine metabolism: 14, 15
- Terpenoid backbone biosynthesis: 14, 7
- Ubiquinone and other terpenoid-quinone biosynthesis: 13, 1
- Aminosugar metabolism: 11, 15
- Purine synthesis: 11, 13
- Histidine metabolism: 11, 12
- Vitamin B6 metabolism: 10, 5
- Vitamin B2 metabolism: 10, 12
- Fructose and mannose metabolism: 10, 11
- Respiration: 9, 15
- Citric acid cycle: 9, 11
- Valine, leucine, and isoleucine metabolism: 8, 4
- CoA synthesis: 8, 8
- Alanine and aspartate metabolism: 8, 15
- Tryptophan metabolism: 8, 7
- Phenylalanine metabolism: 8, 12
- NAD metabolism: 7, 6
- Tyrosine metabolism: 6, 12
- Vitamin B12 metabolism: 6, 0
- Galactose metabolism: 6, 10
- Glyoxylate and dicarboxylate metabolism: 6, 5
- Thiamine metabolism: 6, 6
- Urea cycle: 5, 5
- Squalene and cholesterol synthesis: 5, 5
- Nucleotide salvage pathway: 4, 6
- Glutathione metabolism: 4, 4
- Lysine metabolism: 4, 3
- Cholesterol metabolism: 4, 5
- Plant polysaccharide degradation: 4, 5
- Glutamate metabolism: 4, 4
- Purine catabolism: 3, 7
- Butanoate metabolism: 3, 2
- Pyrimidine catabolism: 3, 3
- Tetrahydrobiopterin metabolism: 3, 2
- Inositol phosphate metabolism: 3, 1
- Propanoate metabolism: 3, 5
- Benzoate degradation: 2, 4
- Pentose and glucuronate interconversions: 2, 4
- Fatty acid oxidation: 2, 4
- ROS detoxification: 2, 4
- Phosphonate and phosphinate metabolism: 1, 1
- Biotin metabolism: 1, 8
- Aminobenzoate degradation: 1, 1
- Heme synthesis: 1, 1
- tRNA Charging: 1, 1
- Miscellaneous: 1, 1
- Biosynthesis of siderophore group nonribosomal peptides: 1, 1
- Aminophosphonate metabolism: 1, 1
- Oxidative phosphorylation: 1, 1
- Lipoate metabolism: 1, 2
- Others: 1, 1
- Sulfur metabolism: 1, 2
- Unassigned: 1, 2
- Reactions with no subsystem: 1, 0